De Novo Triacylglycerol Biosynthesis TG(21:0/i-19:0/i-24:0) (SMP0102437, PW103477)

Organism: Mus musculus
Category: Metabolic

Description
A triglyceride (TG, triacylglycerol, TAG, or triacylglyceride) is an ester derived from glycerol and three fatty acids. Triglycerides are the main constituents of body fat in humans and other animals, as well as vegetable fat. They are also present in the blood to enable the bidirectional transference of adipose fat and blood glucose from the liver, and are a major component of human skin oils (Wikipedia). De novo biosynthesis of triglycerides is also known as the phosphatidic acid pathway, and it is mainly associated with the liver and adipose tissue. All membrane-localized enzymes are coloured dark green in the image. First, dihydroxyacetone phosphate (or glycerone phosphate) from glycolysis is used by the cytosolic enzyme glycerol-3-phosphate dehydrogenase [NAD(+)] to synthesize sn-glycerol 3-phosphate. Second, the mitochondrial outer membrane enzyme glycerol-3-phosphate acyltransferase esterifies an acyl-group to the sn-1 position of sn-glycerol 3-phosphate to form 1-acyl-sn-glycerol 3-phosphate (lysophosphatidic acid or LPA). The next three steps are localized to the endoplasmic reticulum membrane. The enzyme 1-acyl-sn-glycerol-3-phosphate acyltransferase converts LPA into phosphatidic acid (1,2-diacyl-sn-glycerol 3-phosphate) by esterifying an acyl-group to the sn-2 position of the glycerol backbone. Next, magnesium-dependent phosphatidate phosphatase catalyzes the conversion of phosphatidic acid into diacylglycerol. Last, the enzyme diacylglycerol O-acyltransferase synthesizes triacylglycerol from diacylglycerol and a fatty acyl-CoA.

Steps
1. NADH + Dihydroxyacetone phosphate + Hydrogen Ion => NAD + Glycerol 3-phosphate; catalysed by Glycerol-3-phosphate dehydrogenase [NAD(+)], cytoplasmic (Gpd1)
2. Heneicosanoyl-CoA + Glycerol 3-phosphate => Coenzyme A + LPA(21:0/0:0); catalysed by Glycerol-3-phosphate acyltransferase 1, mitochondrial (Gpam)
3. Transport: LPA(21:0/0:0) [Mitochondrial Outer Membrane] => LPA(21:0/0:0) [Endoplasmic Reticulum Membrane]
4. LPA(21:0/0:0) + Isononadecanoyl-CoA => Coenzyme A + PA(21:0/i-19:0); catalysed by 1-acyl-sn-glycerol-3-phosphate acyltransferase beta (Agpat2)
5. Water + PA(21:0/i-19:0) => DG(21:0/i-19:0/0:0) + Phosphate; catalysed by Phosphatidate phosphatase LPIN1 (Lpin1)
6. Isotetracosanoyl-CoA + DG(21:0/i-19:0/0:0) => Coenzyme A + TG(21:0/i-19:0/i-24:0); catalysed by Diacylglycerol O-acyltransferase 1 (Dgat1)

Linked pathways
Glycolysis via Dihydroxyacetone phosphate

Proteins
Diacylglycerol O-acyltransferase 1 (Dgat1, Q9Z2A7); Glycerol-3-phosphate acyltransferase 1, mitochondrial (Gpam, Q61586); Phosphatidate phosphatase LPIN1 (Lpin1, Q91ZP3); 1-acyl-sn-glycerol-3-phosphate acyltransferase beta (Agpat2, Q8K3K7); Glycerol-3-phosphate dehydrogenase [NAD(+)], cytoplasmic (Gpd1, P13707)

Metabolites
Coenzyme A; DG(21:0/i-19:0/0:0); Dihydroxyacetone phosphate; Glycerol 3-phosphate; Heneicosanoyl-CoA; Hydrogen Ion; Isononadecanoyl-CoA; Isotetracosanoyl-CoA; LPA(21:0/0:0); NAD; NADH; PA(21:0/i-19:0); Phosphate; TG(21:0/i-19:0/i-24:0); Water